One subsystem of SRR9274659.asm1 (Gibbons-Lab/2021_microbiome_course_data), a genome-scale metabolic model of an organism or community that the file does not name: 4 reactions and 3 genes.
The model file names no subsystems; reactions are grouped by the subsystem or pathway that their identifiers have in BiGG, VMH, KEGG or MetaCyc, so a group may be only a fragment of its pathway.

- L-Glutamate + N-Acetyl-L-2-amino-6-oxopimelate <=> 2-Oxoglutarate + N6-Acetyl-LL-2,6-diaminoheptanedioate in the cytosol. E N-acetyl-L,L-diaminopimelate aminotransferase (EC 2.6.1.-), encoded by k141_17_436.
- Acetyl-CoA + 2-Oxoglutarate + H2O + 2 H+ <=> CoA + 2 Hydroxybutane 1 2 4 tricarboxylate C7H7O7 in the cytosol. AACT, encoded by k141_6_57.
- 2,3-Dihydrodipicolinate + H+ + NADH => NAD+ + 2,3,4,5-Tetrahydrodipicolinate in the cytosol. Dihydrodipicolinate reductase (NADH) reversible (EC 1.3.1.26), encoded by k141_9_173.
- Homoisocitrate C7H7O7 + NAD+ <=> 2 Oxoadipate + CO2 + 3 H+ + NADH in the cytosol. HICITD, encoded by k141_6_57.

Genes: k141_6_57, k141_17_436, k141_9_173

Subsystem: Lysine biosynthesis